One subsystem of Model Exported from COBRA Toolbox (emilpaulitz/PCM), a genome-scale metabolic model of Arabidopsis thaliana: 3 reactions and 2 genes.

reaction | equation | compartment | EC | gene rule | PMID
(7,8-dihydropterin-6-yl)methyl diphosphate:4-aminobenzoate 2-amino-4-hydroxy-7,8-dihydropteridine-6-methenyltransferase | 4-Aminobenzoate; p-ABA + 6-Hydroxymethyl-7,8-dihydropterin diphosphate + 0.306794 prot_standard -> Diphosphate, Pyrophosphate + 3 H+, proton + Dihydropteroate | chloroplast | 2.5.1.15 | - | -
7,8-dihydropteroate:L-glutamate ligase (ADP-forming) | Adenosine 5-triphosphate + Glutamate + Dihydropteroate + 9.57236 prot_F4J2K2 -> Adenosine 5-diphosphate + Orthophosphate + Dihydrofolate | chloroplast | 6.3.2.12, 6.3.2.17 | DFC | -
7,8-dihydropteroate:L-glutamate ligase (ADP-forming) | Adenosine 5-triphosphate + Glutamate + Dihydropteroate + 8.79792 prot_F4K2A1 -> Adenosine 5-diphosphate + Orthophosphate + Dihydrofolate | chloroplast | 6.3.2.12, 6.3.2.17 | DFB | -

Subsystem: MetaCyc:tetrahydrofolate biosynthesis I